Lysine biosynthesis in Ruminococcus sp. CAG:177
Subsystem of 1262952.0 (lanl/friendlyNets), a genome-scale metabolic model of Ruminococcus sp. CAG:177. It holds 9 reactions and 7 genes.
The model file names no subsystems; reactions are grouped by the subsystem or pathway that their identifiers have in BiGG, VMH, KEGG or MetaCyc, so a group may be only a fragment of its pathway.

1. LL-2,6-Diaminoheptanedioate 2-epimerase, EC 5.1.1.7
   LL-2,6-Diaminopimelate <=> meso-2,6-Diaminopimelate  (cytosol)
   Genes: CDB42550.1

2. UDP-N-acetylmuramoyl-L-alanyl-D-glutamate:(L)-meso-2,6-diaminoheptanedioate gamma-ligase (ADP-forming), EC 6.3.2.13
   UDP-N-acetylmuramoyl-L-alanyl-D-glutamate + ATP + meso-2,6-Diaminopimelate => ADP + Phosphate + H+ + UDP-N-acetylmuramoyl-L-alanyl-D-gamma-glutamyl-meso-2-6-diaminopimelate  (cytosol)
   Genes: CDB42750.1 or CDB41510.1

3. UDP-N-acetylmuramoyl-L-alanyl-D-glutamyl-meso-2,6-diaminoheptanedioate:D-alanyl-D-alanine ligase(ADP-forming), EC 6.3.2.10, 6.3.2.15
   ATP + Ala-Ala + UDP-N-acetylmuramoyl-L-alanyl-D-gamma-glutamyl-meso-2-6-diaminopimelate => ADP + Phosphate + H+ + UDP-N-acetylmuramoyl-L-alanyl-D-glutamyl-6-carboxy-L-lysyl-D-alanyl- D-alanine  (cytosol)
   Genes: CDB41981.1

4. LL-2,6-diaminoheptanedioate:2-oxoglutarate aminotransferase, EC 2.6.1.83
   2-Oxoglutarate + LL-2,6-Diaminopimelate => tetrahydrodipicolinate + H2O + L-Glutamate + H+  (cytosol)
   Genes: CDB42551.1

5. 2,3,4,5-Tetrahydrodipicolinate:NADP+ oxidoreductase, EC 1.3.1.26
   NADP + tetrahydrodipicolinate <=> NADPH + H+ + Dihydrodipicolinate  (cytosol)
   Genes: CDB42241.1

6. 2,3,4,5-tetrahydrodipicolinate:NADP+ 4-oxidoreductase
   H2O + NADP + tetrahydrodipicolinate <=> NADPH + H+ + (2S,4S)-4-Hydroxy-2,3,4,5-tetrahydrodipicolinate  (cytosol)
   Genes: CDB42241.1

7. L-aspartate-4-semialdehyde hydro-lyase [adding pyruvate and cyclizing; (2S,4S)-4-hydroxy-2,3,4,5-tetrahydrodipicolinate-forming], EC 4.3.3.7
   Pyruvate + L-Aspartate4-semialdehyde <=> (2S,4S)-4-Hydroxy-2,3,4,5-tetrahydrodipicolinate + H2O + H+  (cytosol)
   Genes: CDB42240.1

8. 2,3,4,5-tetrahydrodipicolinate:NAD+ 4-oxidoreductase, EC 1.17.1.8
   H2O + NAD + tetrahydrodipicolinate <=> NADH + H+ + (2S,4S)-4-Hydroxy-2,3,4,5-tetrahydrodipicolinate  (cytosol)
   Genes: CDB42241.1

9. rxn03012, EC 3.5.99.-
   L-2-Amino-6-oxopimelate => H2O + H+ + tetrahydrodipicolinate  (cytosol)